One subsystem of L_lactis_310 (DriesClose/Validation-PaRMMoSaHN), a genome-scale metabolic model of an organism or community that the file does not name: 10 reactions and 4 genes.

reaction | equation | compartment | EC | gene rule | PMID
ATP:alpha-D-glucose-1-phosphate adenylyltransferase | ATP + Glucose-1-phosphate <-> PPi + ADPglucose | cytosol | 2.7.7.27 | MAHDIM_04250 | -
glycogen synthase (ADPGlc) | ADPglucose + glycogen(n-1) -> ADP + Glycogen | cytosol | 2.4.1.21 | MAHDIM_04260 | -
1,4-alpha-glucan branching enzyme | Amylose <-> Glycogen | cytosol | 2.4.1.18 | MAHDIM_01040 | -
alpha-D-Glucose 1-phosphate 1,6-phosphomutase | Glucose-1-phosphate <-> D-glucose-6-phosphate | cytosol | 5.4.2.2, 2.7.5.1 | - | -
D-Ribose 1,5-phosphomutase | Ribose 1-phosphate <-> ribose-5-phosphate | cytosol | 5.4.2.7, 2.7.5.6 | MAHDIM_05740 | -
alpha-D-Hexose 1-phosphate 1,6-phosphomutase | alpha-D-Hexose 1-phosphate <-> alpha-D-Hexose 6-phosphate | cytosol | 5.4.2.2, 2.7.5.1 | - | -
1,4-alpha-glucan branching enzyme (glycogen -> bglycogen) | branching glycogen -> Glycogen | cytosol | 2.4.1.18 | MAHDIM_01040 | -
alpha-D-glucose 1,6-phosphomutase | Glucose-1-phosphate <-> beta-D-Glucose 6-phosphate | cytosol | 5.4.2.2, 2.7.5.1 | - | -
D-Ribose 1,5-phosphomutase | Ribose 1-phosphate <-> alpha-D-Ribose 5-phosphate | cytosol | 5.4.2.7, 2.7.5.6 | MAHDIM_05740 | -
rxn90051_c0 | H2O + 4 ATP + 4 Glucose-1-phosphate -> 4 PPi + 4 ADP + glycogen(n-1) | cytosol | 2.4.1.21 | MAHDIM_04260 | -

Genes: MAHDIM_04250, MAHDIM_05740, MAHDIM_01040, MAHDIM_04260

Subsystem: glycogen biosynthesis I (from ADP-D-Glucose)